Glycerolipid metabolism in Aeromonas veronii (strain B565)
Subsystem of Path2Models BMID000000140657, a genome-scale metabolic model of Aeromonas veronii (strain B565). It holds 15 reactions and 22 genes.
The model assigns no subsystems; reactions are grouped by the KEGG pathway of their KEGG reaction, so a group may be only a fragment of its pathway. Arrows are two-way because the pipeline did not curate directions.

reaction | equation | compartment | EC | gene rule | PMID
ATP:(R)-glycerate 3-phosphotransferase | H(+) + 3-phospho-D-glycerate + ADP <=> D-glycerate + ATP | intracellular | 2.7.1.31 | B565_3523 or MetaCyc_GHKF_3622_MONOMER | -
D-Glyceraldehyde:NAD+ oxidoreductase | H2O + D-glyceraldehyde + NAD(+) <=> 2 H(+) + NADH(2-) + D-glycerate | intracellular | 1.2.1.3 | B565_2959 | -
glycerol:NAD+ 2-oxidoreductase | H(+) + NADH(2-) + glycerone <=> NAD(+) + alditol | intracellular | 1.1.1.1, 1.1.1.14, 1.1.1.287, 1.1.1.6, 1.1.99.22 | B565_0416 or B565_1664 or MetaCyc_GHKF_435_MONOMER or MetaCyc_GHKF_1725_MONOMER | -
ATP:glycerol 3-phosphotransferase | H(+) + sn-glycerol 3-phosphate(2-) + ADP <=> ATP + alditol | intracellular | 2.7.1.30 | B565_2506 | -
glycerol:NADP+ 2-oxidoreductase (glycerone-forming) | H(+) + glycerone + NADPH <=> NADP(+) + alditol | intracellular | 1.1.1.-, 1.1.1.156 | B565_0416 or B565_1664 | -
sn-glycerol-3-phosphate phosphohydrolase | H2O + sn-glycerol 3-phosphate(2-) <=> alditol + phosphate | intracellular | 3.1.3.21 | B565_2506 | -
triacylglycerol acylhydrolase | H2O + a triacylglycerol <=> H(+) + 1,2-diacyl-sn-glycerol + fatty acid anion | intracellular | 3.1.1.3, 3.1.1.34, 3.1.1.79 | B565_0247 | -
1,2-diacyl-sn-glycerol acylhydrolase | H2O + 1,2-diacyl-sn-glycerol <=> H(+) + a monoacylglycerol + fatty acid anion | intracellular | 3.1.1.-, 3.1.1.3, 3.1.1.79 | B565_0247 | -
ATP:1,2-diacylglycerol 3-phosphotransferase | H(+) + a 1,2-diacylglycerol-3-phosphate + ADP <=> ATP + 1,2-diacyl-sn-glycerol | intracellular | 2.7.1.107 | B565_1405 or MetaCyc_GHKF_1460_MONOMER | -
1,2-diacyl-sn-glycerol 3-phosphate phosphohydrolase | 1,2-diacyl-sn-glycerol + phosphate <=> a 1,2-diacylglycerol-3-phosphate + H2O | intracellular | 3.1.3.4, 3.1.3.81 | B565_1405 | -
acyl-CoA:1-acyl-sn-glycerol-3-phosphate 2-O-acyltransferase | a 1,2-diacylglycerol-3-phosphate + CoA <=> 1-acyl-sn-glycerol 3-phosphate + acyl-CoA | intracellular | 2.3.1.51 | B565_0529 or MetaCyc_GHKF_555_MONOMER | -
acyl-CoA:sn-glycerol-3-phosphate 1-O-acyltransferase | CoA + 1-acyl-sn-glycerol 3-phosphate <=> acyl-CoA + sn-glycerol 3-phosphate(2-) | intracellular | 2.3.1.15 | B565_0381 or B565_2001 or B565_3884 or MetaCyc_GHKF_396_MONOMER or MetaCyc_GHKF_4015_MONOMER | -
acyl-CoA:1,2-diacyl-sn-glycerol O-acyltransferase | CoA + a triacylglycerol <=> acyl-CoA + 1,2-diacyl-sn-glycerol | intracellular | 2.3.1.20 | B565_0247 | -
ATP:glycerone phosphotransferase | H(+) + ADP + glycerone phosphate <=> ATP + glycerone | intracellular | 2.7.1.29 | B565_0418 or B565_0419 or MetaCyc_GHKF_438_MONOMER | -
Digalactosyl-diacylglycerol galactohydrolase | 3-[alpha-D-galactosyl-(1->6)-beta-D-galactosyl]-1,2-diacyl-sn-glycerol + H2O <=> D-galactopyranose + 1,2-diacyl-3-beta-D-galactosyl-sn-glycerol | intracellular | 3.2.1.22 | B565_2089 | -

Genes: B565_3523, MetaCyc_GHKF_3622_MONOMER, B565_0247, B565_0529, MetaCyc_GHKF_555_MONOMER, B565_0381, B565_2001, B565_3884, MetaCyc_GHKF_396_MONOMER, MetaCyc_GHKF_4015_MONOMER, B565_0418, B565_0419, MetaCyc_GHKF_438_MONOMER, B565_2506, B565_0416, B565_1664, MetaCyc_GHKF_435_MONOMER, MetaCyc_GHKF_1725_MONOMER, B565_2959, B565_2089, B565_1405, MetaCyc_GHKF_1460_MONOMER